One subsystem of Generated by homology with MetaCyc database (JunGeng/Microbiota-D3), a genome-scale metabolic model of Intestinibacter bartlettii DSM 16795: 5 reactions and 4 genes.

1. inosine monophosphate cyclohydrolase;IMP cyclohydrolase, EC 3.5.4.10
   IMP + H2O <=> 5-formamido-1-(5-phospho-D-ribosyl)-imidazole-4-carboxamide  (system)
   Genes: NQ514_RS01785 [WP_007285324.1]
   Rhea 18448; KEGG R01127

2. phosphoribosylaminoimidazolecarboxamide formyltransferase;AICAR transformylase;aminoimidazole carboxamide ribonucleotide formyltransferase, EC 2.1.2.3
   5-amino-1-(5-phospho-D-ribosyl)imidazole-4-carboxamide + FORMYL-THF-GLU-N <=> 5-formamido-1-(5-phospho-D-ribosyl)-imidazole-4-carboxamide + H4PteGlun  (system)
   Genes: NQ514_RS01785 [WP_007285324.1]
   Rhea 22195; KEGG R04560

3. N5-carboxyaminoimidazole ribonucleotide mutase, EC 5.4.99.18
   N5-carboxyaminoimidazole ribonucleotide => 5-amino-1-(5-phospho-D-ribosyl)imidazole-4-carboxylate  (system)
   Genes: purE [WP_007285751.1]
   Evidence: PMID 8117684
   Rhea 13194; KEGG R07405

4. phosphoribosylaminoimidazole-succinocarboxamide synthase;phosphoribosylamidoimidazole-succinocarboxamide synthetase, EC 6.3.2.6
   ATP + L-aspartate + 5-amino-1-(5-phospho-D-ribosyl)imidazole-4-carboxylate => ADP + 5'-phosphoribosyl-4-(N-succinocarboxamide)-5-aminoimidazole + H+ + phosphate  (system)
   Genes: purC [WP_007285750.1]
   Rhea 22628; KEGG R04591

5. adenylosuccinate lyase;SAICAR lyase;5'-phosphoribosyl-4-(N-succinocarboxamide)-5-aminoimidazole lyase, EC 4.3.2.2
   5'-phosphoribosyl-4-(N-succinocarboxamide)-5-aminoimidazole <=> 5-amino-1-(5-phospho-D-ribosyl)imidazole-4-carboxamide + fumarate  (system)
   Genes: purB [WP_007287235.1]
   Rhea 23923; KEGG R04559

Genes: NQ514_RS01785, purE, purB, purC

Subsystem: inosine-5'-phosphate biosynthesis I